Pathway: Biosynthesis of cofactors - Burkholderiales bacterium YL45
KEGG pathway bbay01240
Organism: Burkholderiales bacterium YL45 (Prokaryotes > Bacteria > Betaproteobacteria > unclassified Burkholderiales)
Genes are placed on KEGG's reference pathway by orthology. The organism may not use every step.
Class: Pathway map

Heme biosynthesis, plants and bacteria, glutamate => heme (module M00121, complete in this genome):
1. L-Glutamate => L-Glutamyl-tRNA(Glu). tRNA(Glu) + L-Glutamate + ATP <=> L-Glutamyl-tRNA(Glu) + Diphosphate + AMP (R05578, EC 6.1.1.17). Catalysed by glutamyl-tRNA synthetase: A4V04_01230.
2. L-Glutamyl-tRNA(Glu) => (S)-4-Amino-5-oxopentanoate. L-Glutamyl-tRNA(Glu) + NADPH + H+ <=> (S)-4-Amino-5-oxopentanoate + tRNA(Glu) + NADP+ (R04109, EC 1.2.1.70). Catalysed by glutamyl-tRNA reductase: A4V04_08435.
3. (S)-4-Amino-5-oxopentanoate => 5-Aminolevulinate. 5-Aminolevulinate <=> (S)-4-Amino-5-oxopentanoate (R02272, EC 5.4.3.8). Catalysed by glutamate-1-semialdehyde 2,1-aminomutase: A4V04_12005.
4. 5-Aminolevulinate => Porphobilinogen. 2 5-Aminolevulinate <=> Porphobilinogen + 2 H2O (R00036, EC 4.2.1.24). Catalysed by porphobilinogen synthase: A4V04_11465.
5. Porphobilinogen => Hydroxymethylbilane. 4 Porphobilinogen + H2O <=> Hydroxymethylbilane + 4 Ammonia (R00084, EC 2.5.1.61). Catalysed by hydroxymethylbilane synthase: A4V04_00905.
6. Hydroxymethylbilane => Uroporphyrinogen III. Hydroxymethylbilane <=> Uroporphyrinogen III + H2O (R03165, EC 4.2.1.75). Catalysed by uroporphyrinogen-III synthase: A4V04_00910.
7. Uroporphyrinogen III => Coproporphyrinogen III. Uroporphyrinogen III <=> Coproporphyrinogen III + 4 CO2 (R03197, EC 4.1.1.37). Catalysed by uroporphyrinogen decarboxylase: A4V04_10640.
8. Coproporphyrinogen III => Protoporphyrinogen IX. Coproporphyrinogen III + 2 S-Adenosyl-L-methionine <=> Protoporphyrinogen IX + 2 CO2 + 2 L-Methionine + 2 5'-Deoxyadenosine (R06895, EC 1.3.98.3). Catalysed by oxygen-independent coproporphyrinogen III oxidase: A4V04_00735.
9. Protoporphyrinogen IX => Protoporphyrin. Protoporphyrinogen IX + 3 Quinone <=> Protoporphyrin + 3 Hydroquinone (R09489, EC 1.3.5.3). Catalysed by menaquinone-dependent protoporphyrinogen oxidase: hemG (A4V04_12270).
10. Protoporphyrin => Heme. Protoporphyrin + Fe2+ <=> Heme + 2 H+ (R00310, EC 4.98.1.1). Catalysed by protoporphyrin/coproporphyrin ferrochelatase: A4V04_08120.

Pyrimidine ribonucleotide biosynthesis, UMP => UDP/UTP,CDP/CTP (module M00052, complete in this genome):
1. UMP <=> UDP. ATP + UMP <=> ADP + UDP (R00158, EC 2.7.4.22). Catalysed by uridylate kinase: A4V04_05880.
2. UDP <=> UTP. ATP + UDP <=> ADP + UTP (R00156, EC 2.7.4.6). Catalysed by nucleoside-diphosphate kinase: A4V04_00245.
3. UTP => CTP. ATP + UTP + Ammonia <=> ADP + Orthophosphate + CTP (R00571, EC 6.3.4.2). Catalysed by CTP synthase: pyrG (A4V04_03185). Alternatively: ATP + UTP + L-Glutamine + H2O <=> ADP + Orthophosphate + CTP + L-Glutamate (R00573, EC 6.3.4.2). Catalysed by CTP synthase: pyrG.
4. CTP <=> CDP. ATP + CDP <=> ADP + CTP (R00570, EC 2.7.4.6). Catalysed by nucleoside-diphosphate kinase: A4V04_00245.

Coenzyme A biosynthesis, pantothenate => CoA (module M00120, complete in this genome):
1. Pantothenate => D-4'-Phosphopantothenate. ATP + Pantothenate <=> ADP + D-4'-Phosphopantothenate (R03018, EC 2.7.1.33). Catalysed by type III pantothenate kinase: A4V04_10330.
2. D-4'-Phosphopantothenate => (R)-4'-Phosphopantothenoyl-L-cysteine. CTP + D-4'-Phosphopantothenate + L-Cysteine <=> CMP + Diphosphate + (R)-4'-Phosphopantothenoyl-L-cysteine (R04231, EC 6.3.2.5). Catalysed by phosphopantothenoylcysteine decarboxylase / phosphopantothenate---cysteine ligase: A4V04_00810.
3. (R)-4'-Phosphopantothenoyl-L-cysteine => Pantetheine 4'-phosphate. (R)-4'-Phosphopantothenoyl-L-cysteine <=> Pantetheine 4'-phosphate + CO2 (R03269, EC 4.1.1.36). Catalysed by phosphopantothenoylcysteine decarboxylase / phosphopantothenate---cysteine ligase: A4V04_00810.
4. Pantetheine 4'-phosphate => Dephospho-CoA. ATP + Pantetheine 4'-phosphate <=> Diphosphate + Dephospho-CoA (R03035, EC 2.7.7.3). Catalysed by pantetheine-phosphate adenylyltransferase: A4V04_09540.
5. Dephospho-CoA => CoA. ATP + Dephospho-CoA <=> ADP + CoA (R00130, EC 2.7.1.24). Catalysed by dephospho-CoA kinase: A4V04_11860.

Molybdenum cofactor biosynthesis, GTP => molybdenum cofactor (module M00880, complete in this genome):
1. GTP => (8S)-3',8-Cyclo-7,8-dihydroguanosine 5'-triphosphate. GTP + S-Adenosyl-L-methionine + Reduced acceptor <=> (8S)-3',8-Cyclo-7,8-dihydroguanosine 5'-triphosphate + 5'-Deoxyadenosine + L-Methionine + Acceptor (R09394, EC 4.1.99.22). Catalysed by GTP 3',8-cyclase: A4V04_04795.
2. (8S)-3',8-Cyclo-7,8-dihydroguanosine 5'-triphosphate => Precursor Z. (8S)-3',8-Cyclo-7,8-dihydroguanosine 5'-triphosphate + H2O <=> Precursor Z + Diphosphate (R11372, EC 4.6.1.17). Catalysed by cyclic pyranopterin monophosphate synthase: A4V04_08515.
3. Precursor Z => Molybdopterin. Precursor Z + 2 Thiocarboxy-[sulfur-carrier protein] <=> Molybdopterin + 2 Sulfur-carrier protein (R09395, EC 2.8.1.12). Catalysed by molybdopterin synthase catalytic subunit: A4V04_00335.
4. Molybdopterin => Adenylated molybdopterin. ATP + Molybdopterin <=> Diphosphate + Adenylated molybdopterin (R09726, EC 2.7.7.75). Catalysed by molybdopterin adenylyltransferase: A4V04_07180.
5. Adenylated molybdopterin => Molybdoenzyme molybdenum cofactor. Adenylated molybdopterin + Molybdate <=> Molybdoenzyme molybdenum cofactor + AMP + H2O (R09735, EC 2.10.1.1). Catalysed by molybdopterin molybdotransferase: A4V04_00330, A4V04_06090, A4V04_09185.

Adenine ribonucleotide biosynthesis, IMP => ADP,ATP (module M00049, complete in this genome):
1. IMP => N6-(1,2-Dicarboxyethyl)-AMP. GTP + IMP + L-Aspartate <=> GDP + Orthophosphate + N6-(1,2-Dicarboxyethyl)-AMP (R01135, EC 6.3.4.4). Catalysed by adenylosuccinate synthase: A4V04_00315.
2. N6-(1,2-Dicarboxyethyl)-AMP => AMP. N6-(1,2-Dicarboxyethyl)-AMP <=> Fumarate + AMP (R01083, EC 4.3.2.2). Catalysed by adenylosuccinate lyase: A4V04_00995.
3. AMP => ADP. ATP + AMP <=> 2 ADP (R00127, EC 2.7.4.3). Catalysed by adenylate kinase: A4V04_00755.
4. ADP => ATP. ATP + NDP <=> ADP + Nucleoside triphosphate (R00331, EC 2.7.4.6). Catalysed by nucleoside-diphosphate kinase: A4V04_00245.

C1-unit interconversion, prokaryotes (module M00140, complete in this genome):
1. Tetrahydrofolate => 5,10-Methylenetetrahydrofolate. 5,10-Methylenetetrahydrofolate + Glycine + H2O <=> Tetrahydrofolate + L-Serine (R00945, EC 2.1.2.1). Catalysed by glycine hydroxymethyltransferase: glyA (A4V04_12225).
2. 5,10-Methylenetetrahydrofolate <=> 5,10-Methenyltetrahydrofolate. 5,10-Methylenetetrahydrofolate + NADP+ <=> 5,10-Methenyltetrahydrofolate + NADPH (R01220, EC 1.5.1.5). Catalysed by methylenetetrahydrofolate dehydrogenase (NADP+) / methenyltetrahydrofolate cyclohydrolase: A4V04_05620.
3. 5,10-Methenyltetrahydrofolate <=> 10-Formyltetrahydrofolate. 5,10-Methenyltetrahydrofolate + H2O <=> 10-Formyltetrahydrofolate + H+ (R01655, EC 3.5.4.9). Catalysed by methylenetetrahydrofolate dehydrogenase (NADP+) / methenyltetrahydrofolate cyclohydrolase: A4V04_05620.
4. 10-Formyltetrahydrofolate => Tetrahydrofolate. Tetrahydrofolate + Formate + ATP <=> ADP + Orthophosphate + 10-Formyltetrahydrofolate (R00943, EC 6.3.4.3). Catalysed by formate--tetrahydrofolate ligase: A4V04_03580.

Lipoic acid biosynthesis, plants and bacteria, octanoyl-ACP => dihydrolipoyl-E2/H (module M00881, complete in this genome):
1. Octanoyl-[acp] => [Lipoyl-carrier protein E2]-N6-octanoyl-L-lysine. Octanoyl-[acp] + Lipoyl-carrier protein E2 <=> [Lipoyl-carrier protein E2]-N6-octanoyl-L-lysine + Acyl-carrier protein (R12427, EC 2.3.1.181). Catalysed by lipoyl(octanoyl) transferase: A4V04_10355.
2. [Lipoyl-carrier protein E2]-N6-octanoyl-L-lysine => Enzyme N6-(dihydrolipoyl)lysine. [Lipoyl-carrier protein E2]-N6-octanoyl-L-lysine + [Fe-S] cluster scaffold protein carrying a [4Fe-4S]2+ cluster + 2 S-Adenosyl-L-methionine + 2 Reduced [2Fe-2S] ferredoxin + 8 H+ <=> Enzyme N6-(dihydrolipoyl)lysine + [Fe-S] cluster scaffold protein + 2 Hydrogen sulfide + 4 Fe2+ + 2 L-Methionine + 2 5'-Deoxyadenosine + 2 Oxidized [2Fe-2S] ferredoxin (R12423, EC 2.8.1.8). Catalysed by lipoyl synthase: A4V04_10365.
3. From the substrate of step 1: Octanoyl-[acp] => [Glycine cleavage system H]-N6-octanoyl-L-lysine. Octanoyl-[acp] + Glycine cleavage system H <=> [Glycine cleavage system H]-N6-octanoyl-L-lysine + Acyl-carrier protein (R12428, EC 2.3.1.181). Catalysed by lipoyl(octanoyl) transferase: A4V04_10355.
4. [Glycine cleavage system H]-N6-octanoyl-L-lysine => Dihydrolipoylprotein. [Glycine cleavage system H]-N6-octanoyl-L-lysine + [Fe-S] cluster scaffold protein carrying a [4Fe-4S]2+ cluster + 2 S-Adenosyl-L-methionine + 2 Reduced [2Fe-2S] ferredoxin + 8 H+ <=> Dihydrolipoylprotein + [Fe-S] cluster scaffold protein + 2 Hydrogen sulfide + 4 Fe2+ + 2 L-Methionine + 2 5'-Deoxyadenosine + 2 Oxidized [2Fe-2S] ferredoxin (R12424, EC 2.8.1.8). Catalysed by lipoyl synthase: A4V04_10365.

Pimeloyl-ACP biosynthesis, BioC-BioH pathway, malonyl-ACP => pimeloyl-ACP (module M00572, partly present):
1. Malonyl-[acyl-carrier protein] => Malonyl-[acp] methyl ester. Reaction R09543. No gene is listed for this step.
2. Malonyl-[acp] methyl ester => 3-Ketoglutaryl-[acp] methyl ester. Malonyl-[acp] methyl ester + Malonyl-[acyl-carrier protein] <=> 3-Ketoglutaryl-[acp] methyl ester + CO2 + Acyl-carrier protein (R10115, EC 2.3.1.179). Catalysed by 3-oxoacyl-[acyl-carrier-protein] synthase II: A4V04_02885.
3. 3-Ketoglutaryl-[acp] methyl ester => 3-Hydroxyglutaryl-[acp] methyl ester. 3-Ketoglutaryl-[acp] methyl ester + NADPH + H+ <=> 3-Hydroxyglutaryl-[acp] methyl ester + NADP+ (R10116, EC 1.1.1.100). Catalysed by 3-oxoacyl-[acyl-carrier protein] reductase: fabG (A4V04_02875).
4. 3-Hydroxyglutaryl-[acp] methyl ester => Enoylglutaryl-[acp] methyl ester. 3-Hydroxyglutaryl-[acp] methyl ester <=> Enoylglutaryl-[acp] methyl ester + H2O (R10117, EC 4.2.1.59). Catalysed by 3-hydroxyacyl-[acyl-carrier-protein] dehydratase: A4V04_05830.
5. Enoylglutaryl-[acp] methyl ester => Glutaryl-[acp] methyl ester. Enoylglutaryl-[acp] methyl ester + NADPH + H+ <=> Glutaryl-[acp] methyl ester + NADP+ (R10118, EC 1.3.1.10). Catalysed by enoyl-[acyl-carrier protein] reductase I: A4V04_01190, A4V04_04825.
6. Glutaryl-[acp] methyl ester => 3-Ketopimeloyl-[acp] methyl ester. Glutaryl-[acp] methyl ester + Malonyl-[acyl-carrier protein] <=> 3-Ketopimeloyl-[acp] methyl ester + CO2 + Acyl-carrier protein (R10119, EC 2.3.1.179). Catalysed by 3-oxoacyl-[acyl-carrier-protein] synthase II: A4V04_02885.
7. 3-Ketopimeloyl-[acp] methyl ester => 3-Hydroxypimeloyl-[acp] methyl ester. 3-Ketopimeloyl-[acp] methyl ester + NADPH + H+ <=> 3-Hydroxypimeloyl-[acp] methyl ester + NADP+ (R10120, EC 1.1.1.100). Catalysed by 3-oxoacyl-[acyl-carrier protein] reductase: fabG.
8. 3-Hydroxypimeloyl-[acp] methyl ester => Enoylpimeloyl-[acp] methyl ester. 3-Hydroxypimeloyl-[acp] methyl ester <=> Enoylpimeloyl-[acp] methyl ester + H2O (R10121, EC 4.2.1.59). Catalysed by 3-hydroxyacyl-[acyl-carrier-protein] dehydratase: A4V04_05830.
9. Enoylpimeloyl-[acp] methyl ester => Pimeloyl-[acyl-carrier protein] methyl ester. Enoylpimeloyl-[acp] methyl ester + NADPH + H+ <=> Pimeloyl-[acyl-carrier protein] methyl ester + NADP+ (R10122, EC 1.3.1.10). Catalysed by enoyl-[acyl-carrier protein] reductase I: A4V04_01190, A4V04_04825.
10. Pimeloyl-[acyl-carrier protein] methyl ester => Pimeloyl-[acyl-carrier protein]. Reaction R09725. No gene is listed for this step.

De novo pyrimidine biosynthesis, glutamine (+ PRPP) => UMP (module M00051, partly present):
1. L-Glutamine => Carbamoyl phosphate. 2 ATP + L-Glutamine + HCO3- + H2O <=> 2 ADP + Orthophosphate + L-Glutamate + Carbamoyl phosphate (R00575, EC 6.3.5.5). Catalysed by carbamoyl-phosphate synthase large subunit: carB (A4V04_06925); carbamoyl-phosphate synthase small subunit: A4V04_06935.
2. Carbamoyl phosphate => N-Carbamoyl-L-aspartate. Reaction R01397. No gene is listed for this step.
3. N-Carbamoyl-L-aspartate => (S)-Dihydroorotate. Reaction R01993. No gene is listed for this step.
4. (S)-Dihydroorotate => Orotate. (S)-Dihydroorotate + Quinone <=> Orotate + Hydroquinone (R01868, EC 1.3.5.2). Catalysed by dihydroorotate dehydrogenase: A4V04_04025.
5. Orotate + 5-Phospho-alpha-D-ribose 1-diphosphate => Orotidine 5'-phosphate. Orotidine 5'-phosphate + Diphosphate <=> Orotate + 5-Phospho-alpha-D-ribose 1-diphosphate (R01870, EC 2.4.2.10). Catalysed by orotate phosphoribosyltransferase: A4V04_06105, A4V04_09855.
6. Orotidine 5'-phosphate => UMP. Orotidine 5'-phosphate <=> UMP + CO2 (R00965, EC 4.1.1.23). Catalysed by orotidine-5'-phosphate decarboxylase: A4V04_12040.

NAD biosynthesis, aspartate => quinolinate => NAD (module M00115, partly present):
1. L-Aspartate => Iminoaspartate. L-Aspartate + NAD+ <=> Iminoaspartate + NADH + H+ (R07410, EC 1.4.1.21). Catalysed by aspartate dehydrogenase: A4V04_03390, A4V04_09290. Alternatively: L-Aspartate + NADP+ <=> Iminoaspartate + NADPH + H+ (R07407, EC 1.4.1.21). Catalysed by aspartate dehydrogenase: A4V04_03390, A4V04_09290.
2. Iminoaspartate => Quinolinate. Reaction R04292. No gene is listed for this step.
3. Quinolinate => Nicotinate D-ribonucleotide. Reaction R03348. No gene is listed for this step.
4. Nicotinate D-ribonucleotide => Deamino-NAD+. ATP + Nicotinate D-ribonucleotide <=> Diphosphate + Deamino-NAD+ (R03005, EC 2.7.7.18). Catalysed by nicotinate-nucleotide adenylyltransferase: A4V04_07930.
5. Deamino-NAD+ => NAD+. ATP + Deamino-NAD+ + L-Glutamine + H2O <=> AMP + Diphosphate + NAD+ + L-Glutamate (R00257, EC 6.3.5.1). Catalysed by NAD+ synthase (glutamine-hydrolysing): A4V04_00915.

Pantothenate biosynthesis, valine/L-aspartate => pantothenate (module M00119, partly present):
1. L-Valine <=> 3-Methyl-2-oxobutanoic acid. L-Valine + 2-Oxoglutarate <=> 3-Methyl-2-oxobutanoic acid + L-Glutamate (R01214, EC 2.6.1.42). Catalysed by branched-chain amino acid aminotransferase: A4V04_07165.
2. 3-Methyl-2-oxobutanoic acid => 2-Dehydropantoate. 5,10-Methylenetetrahydrofolate + 3-Methyl-2-oxobutanoic acid + H2O <=> Tetrahydrofolate + 2-Dehydropantoate (R01226, EC 2.1.2.11). Catalysed by 3-methyl-2-oxobutanoate hydroxymethyltransferase: A4V04_07450.
3. 2-Dehydropantoate => (R)-Pantoate. (R)-Pantoate + NADP+ <=> 2-Dehydropantoate + NADPH + H+ (R02472, EC 1.1.1.169). Catalysed by 2-dehydropantoate 2-reductase: A4V04_02590.
4. New starting compound: L-Aspartate => beta-Alanine. Reaction R00489. No gene is listed for this step.
5. (R)-Pantoate + beta-Alanine => Pantothenate. ATP + (R)-Pantoate + beta-Alanine <=> AMP + Diphosphate + Pantothenate (R02473, EC 6.3.2.1). Catalysed by pantoate--beta-alanine ligase: A4V04_07445.

Thiamine biosynthesis, archaea, AIR (+ NAD+) => TMP/TPP (module M00896, partly present):
1. Glycine + NAD+ => ADP-5-ethyl-4-methylthiazole-2-carboxylate. Reaction R12026. No gene is listed for this step.
2. ADP-5-ethyl-4-methylthiazole-2-carboxylate => 2-(2-Carboxy-4-methylthiazol-5-yl)ethyl phosphate. Reaction R10711. No gene is listed for this step.
3. New starting compound: Aminoimidazole ribotide => 4-Amino-2-methyl-5-(phosphooxymethyl)pyrimidine. Reaction R03472. No gene is listed for this step.
4. 4-Amino-2-methyl-5-(phosphooxymethyl)pyrimidine => 4-Amino-5-hydroxymethyl-2-methylpyrimidine diphosphate. ATP + 4-Amino-2-methyl-5-(phosphooxymethyl)pyrimidine <=> ADP + 4-Amino-5-hydroxymethyl-2-methylpyrimidine diphosphate (R04509, EC 2.7.4.7). Catalysed by hydroxymethylpyrimidine/phosphomethylpyrimidine kinase: A4V04_08695.
5. 4-Amino-5-hydroxymethyl-2-methylpyrimidine diphosphate + 2-(2-Carboxy-4-methylthiazol-5-yl)ethyl phosphate => Thiamin monophosphate. 4-Amino-5-hydroxymethyl-2-methylpyrimidine diphosphate + 2-(2-Carboxy-4-methylthiazol-5-yl)ethyl phosphate <=> Thiamin monophosphate + Diphosphate + CO2 (R10712, EC 2.5.1.3). Catalysed by thiamine-phosphate pyrophosphorylase: A4V04_01070.
6. Thiamin monophosphate => Thiamin diphosphate. ATP + Thiamin monophosphate <=> ADP + Thiamin diphosphate (R00617, EC 2.7.4.16). Catalysed by thiamine-monophosphate kinase: A4V04_12195.

Further reactions:
- 2-Succinylbenzoate => 2-Succinylbenzoyl-CoA. ATP + 2-Succinylbenzoate + CoA <=> AMP + Diphosphate + 2-Succinylbenzoyl-CoA (R04030, EC 6.2.1.26). Catalysed by o-succinylbenzoate---CoA ligase: A4V04_10775.
- 2-Succinylbenzoyl-CoA => 1,4-Dihydroxy-2-naphthoyl-CoA. 2-Succinylbenzoyl-CoA <=> 1,4-Dihydroxy-2-naphthoyl-CoA + H2O (R07263, EC 4.1.3.36). Catalysed by naphthoate synthase: A4V04_10770.
- Hydrogenobyrinate a,c diamide => Cob(II)yrinate a,c diamide. Hydrogenobyrinate a,c diamide + Cobalt ion + ATP + H2O <=> Cob(II)yrinate a,c diamide + Orthophosphate + ADP + H+ (R05227, EC 6.6.1.2). Catalysed by cobaltochelatase CobS: A4V04_01875.
- 2,5-Diamino-6-(5-phospho-D-ribosylamino)pyrimidin-4(3H)-one => 5-Amino-6-(5'-phosphoribosylamino)uracil. 2,5-Diamino-6-(5-phospho-D-ribosylamino)pyrimidin-4(3H)-one + H2O <=> 5-Amino-6-(5'-phosphoribosylamino)uracil + Ammonia (R03459, EC 3.5.4.26). Catalysed by diaminohydroxyphosphoribosylaminopyrimidine deaminase / 5-amino-6-(5-phosphoribosylamino)uracil reductase: A4V04_12215.
- 5-Amino-6-(5'-phosphoribosylamino)uracil => 5-Amino-6-(5'-phospho-D-ribitylamino)uracil. 5-Amino-6-(5'-phospho-D-ribitylamino)uracil + NADP+ <=> 5-Amino-6-(5'-phosphoribosylamino)uracil + NADPH + H+ (R03458, EC 1.1.1.193). Catalysed by diaminohydroxyphosphoribosylaminopyrimidine deaminase / 5-amino-6-(5-phosphoribosylamino)uracil reductase: A4V04_12215.
- D-Ribulose 5-phosphate => L-3,4-Dihydroxybutan-2-one 4-phosphate. D-Ribulose 5-phosphate <=> L-3,4-Dihydroxybutan-2-one 4-phosphate + Formate (R07281, EC 4.1.99.12). Catalysed by 3,4-dihydroxy 2-butanone 4-phosphate synthase: A4V04_03960.
- 5-Amino-6-(1-D-ribitylamino)uracil + L-3,4-Dihydroxybutan-2-one 4-phosphate => 6,7-Dimethyl-8-(D-ribityl)lumazine. 5-Amino-6-(1-D-ribitylamino)uracil + L-3,4-Dihydroxybutan-2-one 4-phosphate <=> 6,7-Dimethyl-8-(D-ribityl)lumazine + 2 H2O + Orthophosphate (R04457, EC 2.5.1.78). Catalysed by 6,7-dimethyl-8-ribityllumazine synthase: A4V04_12205.
- 6,7-Dimethyl-8-(D-ribityl)lumazine => Riboflavin. 2 6,7-Dimethyl-8-(D-ribityl)lumazine <=> Riboflavin + 5-Amino-6-(1-D-ribitylamino)uracil (R00066, EC 2.5.1.9). Catalysed by riboflavin synthase: A4V04_12210.
- Riboflavin => FMN. ATP + Riboflavin <=> ADP + FMN (R00549, EC 2.7.1.26). Catalysed by riboflavin kinase / FMN adenylyltransferase: A4V04_00825.
- FMN => FAD. ATP + FMN <=> Diphosphate + FAD (R00161, EC 2.7.7.2). Catalysed by riboflavin kinase / FMN adenylyltransferase: A4V04_00825.
- 1,4-Dihydroxy-2-naphthoate + all-trans-Polyprenyl diphosphate => Demethylmenaquinol. all-trans-Polyprenyl diphosphate + 1,4-Dihydroxy-2-naphthoate <=> Demethylmenaquinol + Diphosphate + CO2 (R10757, EC 2.5.1.74). Catalysed by 1,4-dihydroxy-2-naphthoate polyprenyltransferase: A4V04_10360.
- Demethylmenaquinol => Menaquinol. Demethylmenaquinol + S-Adenosyl-L-methionine <=> Menaquinol + S-Adenosyl-L-homocysteine (R09736, EC 2.1.1.163). Catalysed by demethylmenaquinone methyltransferase / 2-methoxy-6-polyprenyl-1,4-benzoquinol methylase: A4V04_10695.
- 2-Methoxy-6-all-trans-polyprenyl-1,4-benzoquinol => 5-Methoxy-2-methyl-3-(all-trans-polyprenyl)benzene-1,4-diol. S-Adenosyl-L-methionine + 2-Methoxy-6-all-trans-polyprenyl-1,4-benzoquinol <=> S-Adenosyl-L-homocysteine + 5-Methoxy-2-methyl-3-(all-trans-polyprenyl)benzene-1,4-diol (R09737, EC 2.1.1.201). Catalysed by demethylmenaquinone methyltransferase / 2-methoxy-6-polyprenyl-1,4-benzoquinol methylase: A4V04_10695.
- Coproporphyrin III => Fe-coproporphyrin III. Fe-coproporphyrin III + 2 H+ <=> Coproporphyrin III + Fe2+ (R11329, EC 4.99.1.9). Catalysed by protoporphyrin/coproporphyrin ferrochelatase: A4V04_08120.
- L-Formylkynurenine => L-Kynurenine. L-Formylkynurenine + H2O <=> Formate + L-Kynurenine (R01959, EC 3.5.1.9). Catalysed by arylformamidase: A4V04_01020.
- 7,8-Dihydroneopterin => 6-(Hydroxymethyl)-7,8-dihydropterin. 7,8-Dihydroneopterin <=> Glycolaldehyde + 6-(Hydroxymethyl)-7,8-dihydropterin (R03504, EC 4.1.2.25). Catalysed by 7,8-dihydroneopterin aldolase/epimerase/oxygenase: A4V04_09225.
- 6-(Hydroxymethyl)-7,8-dihydropterin => Dihydropteroate. 6-(Hydroxymethyl)-7,8-dihydropterin + 4-Aminobenzoate <=> Dihydropteroate + H2O (R03066, EC 2.5.1.15). Catalysed by dihydropteroate synthase: A4V04_12885.
- 6-Hydroxymethyl-7,8-dihydropterin diphosphate => Dihydropteroate. 6-Hydroxymethyl-7,8-dihydropterin diphosphate + 4-Aminobenzoate <=> Diphosphate + Dihydropteroate (R03067, EC 2.5.1.15). Catalysed by dihydropteroate synthase: A4V04_12885.
- Dihydropteroate => Dihydrofolate. ATP + Dihydropteroate + L-Glutamate <=> ADP + Orthophosphate + Dihydrofolate (R02237, EC 6.3.2.12, 6.3.2.17). Catalysed by dihydrofolate synthase / folylpolyglutamate synthase: A4V04_03495.
- Dihydrofolate <=> Tetrahydrofolate. Tetrahydrofolate + NAD+ <=> Dihydrofolate + NADH + H+ (R00936, EC 1.5.1.3). Catalysed by dihydrofolate reductase: A4V04_04780.
- Dihydrofolate <=> Tetrahydrofolate. Tetrahydrofolate + NADP+ <=> Dihydrofolate + NADPH + H+ (R00939, EC 1.5.1.3). Catalysed by dihydrofolate reductase: A4V04_04780.
- D-Glucose 1-phosphate => UDP-glucose. UTP + D-Glucose 1-phosphate <=> Diphosphate + UDP-glucose (R00289, EC 2.7.7.9). Catalysed by UTP--glucose-1-phosphate uridylyltransferase: A4V04_08740.
- 2-Oxo-3-hydroxy-4-phosphobutanoate <=> O-Phospho-4-hydroxy-L-threonine. O-Phospho-4-hydroxy-L-threonine + 2-Oxoglutarate <=> 2-Oxo-3-hydroxy-4-phosphobutanoate + L-Glutamate (R05085, EC 2.6.1.52). Catalysed by phosphoserine aminotransferase: A4V04_01475.
- Dethiobiotin => Biotin. Dethiobiotin + Sulfur donor + 2 S-Adenosyl-L-methionine + 2 e- + 2 H+ <=> Biotin + 2 L-Methionine + 2 5'-Deoxyadenosine (R01078, EC 2.8.1.6). Catalysed by biotin synthase: A4V04_03880.
- GTP => 7,8-Dihydroneopterin 3'-triphosphate. GTP + H2O <=> 7,8-Dihydroneopterin 3'-triphosphate + Formate (R00424, EC 3.5.4.16). Catalysed by GTP cyclohydrolase IB: A4V04_11010.
- 4-Methyl-5-(2-phosphooxyethyl)thiazole + 4-Amino-5-hydroxymethyl-2-methylpyrimidine diphosphate => Thiamin monophosphate. 4-Amino-5-hydroxymethyl-2-methylpyrimidine diphosphate + 4-Methyl-5-(2-phosphooxyethyl)thiazole <=> Diphosphate + Thiamin monophosphate (R03223, EC 2.5.1.3). Catalysed by thiamine-phosphate pyrophosphorylase: A4V04_01070.
- NAD+ => NADP+. ATP + NAD+ <=> ADP + NADP+ (R00104, EC 2.7.1.23). Catalysed by NAD+ kinase: ppnK (A4V04_01175).
- 6-Hydroxymethyl-7,8-dihydropterin diphosphate => N-[(7,8-Dihydropterin-6-yl)methyl]-4-(beta-D-ribofuranosyl)aniline 5'-phosphate. 6-Hydroxymethyl-7,8-dihydropterin diphosphate + 4-(beta-D-Ribofuranosyl)aniline 5'-phosphate <=> N-[(7,8-Dihydropterin-6-yl)methyl]-4-(beta-D-ribofuranosyl)aniline 5'-phosphate + Diphosphate (R10339, EC 2.5.1.105). Catalysed by 7,8-dihydropterin-6-yl-methyl-4-(beta-D-ribofuranosyl)aminobenzene 5'-phosphate synthase: A4V04_02740.
- Dihydrofolate <=> Folate. Dihydrofolate + NAD+ <=> Folate + NADH + H+ (R02235, EC 1.5.1.3). Catalysed by dihydrofolate reductase: A4V04_04780.
- Folate => Tetrahydrofolate. Tetrahydrofolate + 2 NAD+ <=> Folate + 2 NADH + 2 H+ (R00937, EC 1.5.1.3). Catalysed by dihydrofolate reductase: A4V04_04780.
- Tetrahydrofolate <=> THF-L-glutamate. ATP + Tetrahydrofolate + L-Glutamate <=> ADP + Orthophosphate + THF-L-glutamate (R00942, EC 6.3.2.17). Catalysed by dihydrofolate synthase / folylpolyglutamate synthase: A4V04_03495.
- Folate => Tetrahydrofolate. Tetrahydrofolate + 2 NADP+ <=> Folate + 2 NADPH + 2 H+ (R00940, EC 1.5.1.3). Catalysed by dihydrofolate reductase: A4V04_04780.
- Dihydrofolate <=> Folate. Dihydrofolate + NADP+ <=> Folate + NADPH + H+ (R02236, EC 1.5.1.3). Catalysed by dihydrofolate reductase: A4V04_04780.
- Thiamine => 5-(2-Hydroxyethyl)-4-methylthiazole + 4-Amino-5-hydroxymethyl-2-methylpyrimidine. Thiamine + H2O <=> 4-Amino-5-hydroxymethyl-2-methylpyrimidine + 5-(2-Hydroxyethyl)-4-methylthiazole + H+ (R02133, EC 3.5.99.2). Catalysed by thiaminase (transcriptional activator TenA): A4V04_02255, A4V04_05570.
- 4-Amino-5-hydroxymethyl-2-methylpyrimidine => 4-Amino-2-methyl-5-(phosphooxymethyl)pyrimidine. ATP + 4-Amino-5-hydroxymethyl-2-methylpyrimidine <=> ADP + 4-Amino-2-methyl-5-(phosphooxymethyl)pyrimidine (R03471, EC 2.7.1.49). Catalysed by hydroxymethylpyrimidine/phosphomethylpyrimidine kinase: A4V04_08695.
- 5-(2-Hydroxyethyl)-4-methylthiazole => 4-Methyl-5-(2-phosphooxyethyl)thiazole. ATP + 5-(2-Hydroxyethyl)-4-methylthiazole <=> ADP + 4-Methyl-5-(2-phosphooxyethyl)thiazole (R04448, EC 2.7.1.50). Catalysed by hydroxyethylthiazole kinase: A4V04_01075.
- Enzyme N6-(dihydrolipoyl)lysine <=> Enzyme N6-(lipoyl)lysine. Enzyme N6-(dihydrolipoyl)lysine + NAD+ <=> Enzyme N6-(lipoyl)lysine + NADH + H+ (R07618, EC 1.8.1.4). Catalysed by dihydrolipoyl dehydrogenase: A4V04_02980.
- Pyridoxal <=> Pyridoxal phosphate. ATP + Pyridoxal <=> ADP + Pyridoxal phosphate (R00174, EC 2.7.1.35). Catalysed by pyridoxine kinase: A4V04_08010.
- L-Methionine => S-Adenosyl-L-methionine. Orthophosphate + Diphosphate + S-Adenosyl-L-methionine <=> ATP + L-Methionine + H2O (R00177, EC 2.5.1.6). Catalysed by S-adenosylmethionine synthetase: A4V04_09265.
- Nicotinamide => Nicotinate. Nicotinamide + H2O <=> Nicotinate + Ammonia (R01268, EC 3.5.1.19). Catalysed by nicotinamidase/pyrazinamidase: A4V04_12305.
- Nicotinate => Nicotinate D-ribonucleotide. Nicotinate D-ribonucleotide + Diphosphate + ADP + Orthophosphate <=> Nicotinate + 5-Phospho-alpha-D-ribose 1-diphosphate + ATP + H2O + H+ (R01724, EC 6.3.4.21). Catalysed by nicotinate phosphoribosyltransferase: A4V04_03160.
- Pyridoxine <=> Pyridoxine phosphate. ATP + Pyridoxine <=> ADP + Pyridoxine phosphate (R01909, EC 2.7.1.35). Catalysed by pyridoxine kinase: A4V04_08010.
- L-Cysteine => [Enzyme]-S-sulfanylcysteine. [Enzyme]-cysteine + L-Cysteine <=> [Enzyme]-S-sulfanylcysteine + L-Alanine (R07460, EC 2.8.1.7). Catalysed by cysteine desulfurase: A4V04_13135.
- 7,8-Dihydrobiopterin => Tetrahydrobiopterin. Tetrahydrobiopterin + NADP+ <=> 7,8-Dihydrobiopterin + NADPH + H+ (R11765, EC 1.5.1.3). Catalysed by dihydrofolate reductase: A4V04_04780.
- THF-polyglutamate <=> THF-polyglutamate. ATP + THF-polyglutamate(n) + L-Glutamate <=> ADP + Orthophosphate + THF-polyglutamate(n+1) (R04241, EC 6.3.2.17). Catalysed by dihydrofolate synthase / folylpolyglutamate synthase: A4V04_03495.

Other genes on the map:
- A4V04_07455: 2-amino-4-hydroxy-6-hydroxymethyldihydropteridine diphosphokinase [K00950; EC 2.7.6.3]

Modules complete in this genome:
- Adenine ribonucleotide biosynthesis, IMP => ADP,ATP (M00049)
- Pyrimidine ribonucleotide biosynthesis, UMP => UDP/UTP,CDP/CTP (M00052)
- C1-unit interconversion, prokaryotes (M00140)
- Coenzyme A biosynthesis, pantothenate => CoA (M00120)
- Heme biosynthesis, plants and bacteria, glutamate => heme (M00121)
- Lipoic acid biosynthesis, plants and bacteria, octanoyl-ACP => dihydrolipoyl-E2/H (M00881)
- Molybdenum cofactor biosynthesis, GTP => molybdenum cofactor (M00880)
